One subsystem of Gut microbiome atlas model msp_0910, a genome-scale metabolic model of Bifidobacterium catenulatum (metagenomic species pangenome msp_0910): 13 reactions.
The model file names no subsystems; reactions are grouped by the subsystem or pathway that their identifiers have in BiGG, VMH, KEGG or MetaCyc, so a group may be only a fragment of its pathway.

- NADH + CO2 + 2-Oxobutyrate <=> NAD + D-erythro-3-Methylmalate in the cytosol. rxn00735 (EC 1.1.1.85), no gene assigned.
- H2O + Citraconate <=> D-erythro-3-Methylmalate in the cytosol. rxn02751, no gene assigned.
- Pyruvate + L-Valine <=> L-Alanine + 3-Methyl-2-oxobutanoate in the cytosol. L-Valine:pyruvate aminotransferase (EC 2.6.1.66), no gene assigned.
- H2O + Acetyl-CoA + 3-Methyl-2-oxobutanoate => CoA + H+ + 2-Isopropylmalate in the cytosol. 3-Carboxy-3-hydroxy-4-methylpentanoate 3-methyl-2-oxobutanoate-lyase (EC 2.3.3.13, 4.1.3.12), no gene assigned.
- 2-Isopropylmalate <=> H2O + 2-Isopropylmaleate in the cytosol. 2-Isopropylmalate hydro-lyase (EC 4.2.1.33), no gene assigned.
- 3-Isopropylmalate <=> H2O + 2-Isopropylmaleate in the cytosol. 3-Isopropylmalate hydro-lyase (EC 4.2.1.33), no gene assigned.
- D-Citramalate <=> H2O + Citraconate in the cytosol. (R)-2-Methylmalate hydro-lyase (EC 4.2.1.35), no gene assigned.
- NAD + 3-Isopropylmalate <=> NADH + H+ + 2-isopropyl-3-oxosuccinate in the cytosol. 3-Isopropylmalate:NAD+ oxidoreductase (EC 1.1.1.85), no gene assigned.
- NADPH + H+ + 2-Oxo-3-hydroxyisovalerate => NADP + 2,3-Dihydroxy-isovalerate in the cytosol. (R)-2,3-Dihydroxy-3-methylbutanoate:NADP+ oxidoreductase (EC 1.1.1.86), no gene assigned.
- Pyruvate + H+ + 2-Oxobutyrate => CO2 + 2-Aceto-2-hydroxybutanoate in the cytosol. 2-aceto-2-hydroxybutanoate synthase (EC 4.1.3.18), no gene assigned.
- 2-Aceto-2-hydroxybutanoate <=> (R)-3-Hydroxy-3-methyl-2-oxopentanoate in the cytosol. (S)-2-Aceto-2-hydroxybutanoate:NADP+ oxidoreductase (isomerizing) (EC 1.1.1.86, 5.4.99.3), no gene assigned.
- NADPH + H+ + (R)-3-Hydroxy-3-methyl-2-oxopentanoate => NADP + 2,3-Dihydroxy-3-methylvalerate in the cytosol. (R)-2,3-Dihydroxy-3-methylpentanoate:NADP+ oxidoreductase (EC 1.1.1.86), no gene assigned.
- 2,3-Dihydroxy-3-methylvalerate => H2O + 3MOP in the cytosol. (R)-2,3-Dihydroxy-3-methylpentanoate hydro-lyase (EC 4.2.1.9), no gene assigned.

Subsystem: Valine, leucine and isoleucine biosynthesis